AGORA2 Enterococcus faecalis B2207: Pentose and glucuronate interconversions
Organism: Enterococcus faecalis B2207
6 reactions and 8 genes.

reaction | equation | compartment | EC | gene rule | PMID
ABTOXy: L-arabinitol:NADP oxidoreductase | L-arabinitol + NADP+ <-> L-arabinose + H+ + NADPH | cytosol | 1.1.1.21 | S9Q_RS05925 or S9Q_RS08505 | -
MNNH: D-mannonate hydrolyase | D-Mannonate -> 2-Dehydro-3-deoxy-D-gluconate + H2O | cytosol | 4.2.1.8 | S9Q_RS16555 | -
DDGLK: 2-dehydro-3-deoxygluconokinase | 2-Dehydro-3-deoxy-D-gluconate + ATP -> 2-Dehydro-3-deoxy-D-gluconate 6-phosphate + ADP + H+ | cytosol | 2.7.1.178, 2.7.1.45 | S9Q_RS05060 | -
RB5PE: L-ribulose-5-phosphate 3-epimerase | L-Ribulose 5-phosphate <-> L-Xylulose 5-phosphate | cytosol | 5.1.3.22, 5.-.-.- | 1157354.3.1340_38.peg or 1157354.3.2608_38.peg | -
RBP4E: L-ribulose-phosphate 4-epimerase | L-Ribulose 5-phosphate <-> D-xylulose 5-phosphate(2-) | cytosol | 5.1.3.4 | S9Q_RS08475 | -
XYLI1: xylose isomerase | aldehydo-D-xylose <-> D-xylulose | cytosol | 5.3.1.5 | S9Q_RS05590 | -

Genes: S9Q_RS05925, S9Q_RS08505, S9Q_RS05060, S9Q_RS16555, 1157354.3.1340_38.peg, 1157354.3.2608_38.peg, S9Q_RS08475, S9Q_RS05590